# Cardiolipin Biosynthesis CL(18:0/22:6(4Z,7Z,10Z,13Z,16Z,19Z)/18:2(9Z,12Z)/22:5(7Z,10Z,13Z,16Z,19Z)) (SMP0213697)

Organism: Homo sapiens
Category: Metabolite Pathway / Metabolic

## Description
Cardiolipin (CL) is an important component of the inner mitochondrial membrane where it constitutes about 20% of the total lipid composition. It is essential for the optimal function of numerous enzymes that are involved in mitochondrial energy metabolism (Wikipedia). Cardiolipin biosynthesis occurs mainly in the mitochondria, but there also exists an alternative synthesis route for CDP-diacylglycerol that takes place in the endoplasmic reticulum. This second route may supplement this pathway. All membrane-localized enzymes are coloured dark green in the image. First, dihydroxyacetone phosphate (or glycerone phosphate) from glycolysis is used by the cytosolic enzyme glycerol-3-phosphate dehydrogenase [NAD(+)] to synthesize sn-glycerol 3-phosphate. Second, the mitochondrial outer membrane enzyme glycerol-3-phosphate acyltransferase esterifies an acyl-group to the sn-1 position of sn-glycerol 3-phosphate to form 1-acyl-sn-glycerol 3-phosphate (lysophosphatidic acid or LPA). Third, the enzyme 1-acyl-sn-glycerol-3-phosphate acyltransferase converts LPA into phosphatidic acid (PA or 1,2-diacyl-sn-glycerol 3-phosphate) by esterifying an acyl-group to the sn-2 position of the glycerol backbone. PA is then transferred to the inner mitochondrial membrane to continue cardiolipin synthesis. Fourth, magnesium-dependent phosphatidate cytidylyltransferase catalyzes the conversion of PA into CDP-diacylglycerol. Fifth, CDP-diacylglycerol--glycerol-3-phosphate 3-phosphatidyltransferase synthesizes phosphatidylglycerophosphate (PGP). Sixth, phosphatidylglycerophosphatase and protein-tyrosine phosphatase dephosphorylates PGP to form phosphatidylglycerol (PG). Last, cardiolipin synthase catalyzes the synthesis of cardiolipin by transferring a phosphatidyl group from a second CDP-diacylglycerol to PG. It requires a divalent metal cation cofactor.

## Reactions among these elements
1. Dihydroxyacetone phosphate + NADH => Glycerol 3-phosphate + NAD; catalyst: Glycerol-3-phosphate dehydrogenase [NAD(+)], cytoplasmic (GPD1)
2. LysoPA(18:0/0:0) + Docosahexaenoyl-CoA => PA(18:0/22:6(4Z,7Z,10Z,13Z,16Z,19Z)) + Coenzyme A; catalyst: 1-Acyl-sn-glycerol-3-phosphate acyltransferase epsilon (AGPAT5)
3. Cytidine triphosphate + PA(18:0/22:6(4Z,7Z,10Z,13Z,16Z,19Z)) => Pyrophosphate + CDP-DG(18:0/22:6(4Z,7Z,10Z,13Z,16Z,19Z)); catalyst: Phosphatidate cytidylyltransferase 2 (CDS2)
4. CDP-DG(18:0/22:6(4Z,7Z,10Z,13Z,16Z,19Z)) + Glycerol 3-phosphate => PGP(18:0/22:6(4Z,7Z,10Z,13Z,16Z,19Z)) + Cytidine monophosphate; catalyst: CDP-diacylglycerol--glycerol-3-phosphate 3-phosphatidyltransferase, mitochondrial (PGS1)

## Proteins
Glycerol-3-phosphate dehydrogenase [NAD(+)], cytoplasmic (GPD1, P21695); 1-Acyl-sn-glycerol-3-phosphate acyltransferase epsilon (AGPAT5, Q9NUQ2); Phosphatidate cytidylyltransferase 2 (CDS2, O95674); CDP-diacylglycerol--glycerol-3-phosphate 3-phosphatidyltransferase, mitochondrial (PGS1, Q32NB8); Phosphatidylglycerophosphatase and protein-tyrosine phosphatase 1 (PTPMT1, Q8WUK0); Cardiolipin synthase (CRLS1, Q9UJA2); Glycerol-3-phosphate acyltransferase

## Genes in the diagram
GPAM

## Metabolites
CDP-DG(18:0/22:6(4Z,7Z,10Z,13Z,16Z,19Z)); CDP-DG(18:2(9Z,12Z)/22:5(7Z,10Z,13Z,16Z,19Z)); Coenzyme A; Cytidine monophosphate; Cytidine triphosphate; Dihydroxyacetone phosphate; Docosahexaenoyl-CoA; Glycerol 3-phosphate; Heptadecanoyl-CoA; Hydrogen Ion; LysoPA(18:0/0:0); NAD; NADH; PA(18:0/22:6(4Z,7Z,10Z,13Z,16Z,19Z)); PG(16:0/16:0); PGP(18:0/22:6(4Z,7Z,10Z,13Z,16Z,19Z)); Phosphate; Pyrophosphate; Water

## References
PMID 16678169, PMID 21173190, PMID 22409430, PMID 16460752, PMID 24549054, PMID 7772607, PMID 14702039, PMID 17974005